Reactions with no subsystem in Homo sapiens (part 41 of 42)
Subsystem of ecHuman-basic (HanhanXioyoge/ECOMAP), a genome-scale metabolic model of Homo sapiens. It holds 8150 reactions and 2328 genes.

7746. hydrolysis of lactone to fluvastatin in hepatocytes (MAR12724)
   H2O + trans-lactone-fluvastatin => fluvastatin  (endoplasmic reticulum)

7747. oxidation of fluvastatin to 5-hydroxy-fluvastatin in hepatocytes (MAR12414), EC 1.14.13.-, 1.14.14.1
   H+ + NADPH + O2 + fluvastatin => H2O + NADP+ + 5-hydroxy-fluvastatin  (endoplasmic reticulum)
   Genes: CYP2D6 or CYP2C9 or CYP2C8 or CYP3A4

7748. oxidation of fluvastatin to 6-hydroxy-fluvastatin in hepatocytes (MAR12446), EC 1.14.13.-
   H+ + NADPH + O2 + fluvastatin => H2O + NADP+ + 6-hydroxy-fluvastatin  (endoplasmic reticulum)
   Genes: CYP2C9

7749. oxidation of fluvastatin to N-desisopropyl-fluvastatin in hepatocytes (MAR12564), EC 1.14.13.-
   4 H+ + NADPH + O2 + 3 SAH + fluvastatin => H2O2 + NADP+ + 3 SAM + N-desisopropyl-fluvastatin  (endoplasmic reticulum)
   Genes: CYP2C9

7750. glucuronidation of des-isopropyl-dihydro-fluvastatin-tetranor (MAR12721)
   UDP-glucuronate + des-isopropyl-dihydro-fluvastatin-tetranor => H+ + UDP + des-isopropyl-dihydro-fluvastatin-tetranor-glucuronide  (endoplasmic reticulum)

7751. glucuronidation of 3-methoxy-acetaminophen in hepatocytes (MAR12728), EC 2.4.1.17
   SAH + UDP-glucuronate + 3-methoxy-acetaminophen => SAM + UDP + glucuronide-conjugate of 3-methoxy-acetaminophen  (endoplasmic reticulum)
   Genes: UGT1A6 or UGT1A9 or UGT1A1

7752. glucuronidation of ibuprofen in hepatocytes (MAR12736), EC 2.4.1.17
   UDP-glucuronate + ibuprofen-S => UDP + ibuprofen acyl glucuronide  (endoplasmic reticulum)
   Genes: UGT2B7 or UGT1A9 or UGT1A3

7753. formation of losartan-N1-glucuronide in hepatocytes (MAR12758), EC 2.4.1.17
   UDP-glucuronate + Losartan => UDP + Losartan-N1-glucuronide  (endoplasmic reticulum)
   Genes: UGT1A10

7754. glucuronidation of losartan to losartan-M7/Losartan-N2-glucuronide in hepatocytes (MAR12770), EC 2.4.1.17
   UDP-glucuronate + Losartan => UDP + Losartan-N2-glucuronide / Losartan-M7  (endoplasmic reticulum)
   Genes: UGT2B7 or UGT2B17 or UGT1A9 or UGT1A1 or UGT1A8 or UGT1A10 or UGT1A3 or UGT1A7 or UGT1A4

7755. glucuronidation of pitavastatin in hepatocytes (MAR12812), EC 2.4.1.17
   2 UDP-glucuronate + pitavastatin => 2 UDP + pitavastatin-glucuronide  (endoplasmic reticulum)
   Genes: UGT1A6 or UGT2B7 or UGT1A1 or UGT1A3 or UGT1A4

7756. spontaneous conversion of glucuronide to lactone form of pitavastatin in hepatocytes (MAR12813)
   pitavastatin-glucuronide => 2 glucuronate + pitavastatin-lactone  (endoplasmic reticulum)

7757. hydrolysis of latone to free acid form of pitavastatin in hepatocytes (MAR12818), EC 3.1.1.2
   2 H2O + pitavastatin-lactone => 2 H+ + pitavastatin  (endoplasmic reticulum)
   Genes: PON3

7758. oxidation of pitavastatin to pitavastatin-M13 in hepatocytes (MAR12815), EC 1.14.13.-, 1.14.14.1
   H+ + NADPH + 2 O2 + pitavastatin => H2O2 + NADP+ + pitavastatin-M13  (endoplasmic reticulum)
   Genes: CYP2C9 or CYP2C8

7759. oxidation of pitavastatin to pitavastatin-M3 in hepatocytes (MAR12817), EC 1.14.13.-
   O2 + pitavastatin => 2 H2O + pitavastatin-M3  (endoplasmic reticulum)
   Genes: CYP3A4

7760. glucuronidation of pravastatin in hepatocytes (MAR12822)
   UDP-glucuronate + pravastatin => H+ + UDP + pravastatin glucuronide  (endoplasmic reticulum)

7761. glucuronidation of rosuvastatin in hepatocytes (MAR12829)
   2 UDP-glucuronate + rosuvastatin => 2 UDP + rosuvastatin-glucuronide  (endoplasmic reticulum)

7762. spontaneous conversion to rosuvastatin-5S-lactone in hepatocytes (MAR12830)
   rosuvastatin-glucuronide => 2 glucuronate + rosuvastatin-5S-lactone  (endoplasmic reticulum)

7763. beta-glucuronidase of rosuvastatin-glucuronide in hepatocytes (MAR12833)
   2 H2O + rosuvastatin-glucuronide => 2 glucuronate + 2 H+ + rosuvastatin  (endoplasmic reticulum)

7764. demethylation of rosuvastatin in hepatocytes (MAR12792), EC 1.14.13.-
   H+ + NADPH + O2 + 2 SAH + rosuvastatin => H2O2 + NADP+ + 2 SAM + N-desmethyl-rosuvastatin  (endoplasmic reticulum)
   Genes: CYP2C9 or CYP2C19

7765. glucuronidation of the open acid form of simvastatin (MAR12843), EC 2.4.1.17
   UDP-glucuronate + simvastatin dihydroxy acid form => UDP + simvastatin-acyl-glucuronide  (endoplasmic reticulum)
   Genes: UGT1A1 or UGT1A3

7766. beta-glucuronidation of simvastatin-acyl-glucuronide to simvastatin dihydroxy acid form (MAR12839), EC 3.2.1.31
   H2O + simvastatin-acyl-glucuronide => glucuronate + H+ + simvastatin dihydroxy acid form  (endoplasmic reticulum)
   Genes: GUSB

7767. spontaneous conversion of glucuronide to lactone form of simvastatin (MAR12842)
   simvastatin-acyl-glucuronide => glucuronate + simvastatin lactone form  (endoplasmic reticulum)

7768. formation of 3,5-dihydrodoil simvastatin (MAR12363), EC 1.14.13.-, 1.14.14.1
   H+ + NADPH + O2 + simvastatin lactone form => NADP+ + 3',5'-dihydrodiol-simvastatin-lactone form  (endoplasmic reticulum)
   Genes: CYP2D6 or CYP3A5 or CYP2C8 or CYP3A4

7769. oxidation of simvastatin to 6-beta-hydroxy simvastatin (MAR12439), EC 1.14.13.-, 1.14.14.1
   H+ + NADPH + O2 + simvastatin lactone form => H2O + NADP+ + 6'-beta-hydroxy simvastatin lactone  (endoplasmic reticulum)
   Genes: CYP2D6 or CYP3A5 or CYP2C8 or CYP3A4

7770. acid catalyzed rearrangement of 6-beta-hydroxy-simvastatin to 3-hydroxy simvastatin (MAR12381), EC 1.14.13.-, 1.14.14.1
   6'-beta-hydroxy simvastatin lactone => 3'-hydroxy-simvastatin-lactone form  (endoplasmic reticulum)
   Genes: CYP2D6 or CYP3A5 or CYP2C8 or CYP3A4

7771. oxidation of simvastatin to 6-exomethylene lactone form (MAR12443), EC 1.14.13.-, 1.14.14.1
   H+ + NADPH + O2 + simvastatin lactone form => 2 H2O + NADP+ + 6'-exomethylene-simvastatin-lactone form  (endoplasmic reticulum)
   Genes: CYP2D6 or CYP3A5 or CYP2C8 or CYP3A4

7772. oxidation of 6-exomethylene simvastatin to 6-beta-hydroxy carboxy simvastatin lactone form (MAR12427), EC 1.14.13.-, 1.14.14.1
   NADPH + 2 O2 + 6'-exomethylene-simvastatin-lactone form => H2O2 + NADP+ + 6'-beta-carboxy-simvastatin-lactone form  (endoplasmic reticulum)
   Genes: CYP2D6 or CYP3A5 or CYP2C8 or CYP3A4

7773. oxidation of 6-exomethylene simvastatin to 6-beta-hydroxy methyl simvastatin (MAR12436), EC 1.14.13.-, 1.14.14.1
   H+ + H2O + NADPH + O2 + 6'-exomethylene-simvastatin-lactone form => H2O2 + NADP+ + 6'-beta-hydroxy-methyl-simvastatin-lactone form  (endoplasmic reticulum)
   Genes: CYP2D6 or CYP3A5 or CYP2C8 or CYP3A4

7774. MDZGLChr (MAR12995)
   UDP-glucuronate + Midazolam => UDP + Midazolam-glucuronide  (endoplasmic reticulum)

7775. MAR01837, EC 2.3.1.65
   CoA + H+ + taurodeoxycholate => deoxycholoyl-CoA + taurine  (peroxisome)
   Genes: BAAT

7776. (reversible) (MAR01837_REV), EC 2.3.1.65
   deoxycholoyl-CoA + taurine => CoA + H+ + taurodeoxycholate  (peroxisome)
   Genes: BAAT

7777. MAR01842, EC 6.2.1.-, 2.3.1.65
   ATP + lithocholate + taurine => AMP + H+ + PPi + taurolithocholate  (peroxisome)
   Genes: BAAT

7778. MAR02001, EC 1.14.15.4, 1.14.99.-
   cortisol + H+ + 2 NADPH + O2 => 11beta-hydroxyandrost-4-ene-3,17-dione + acetate + 2 H2O + 2 NADP+  (endoplasmic reticulum)
   Genes: CYP17A1 or CYP11B1 or CYP11B2 or BCO2

7779. MAR02089, EC 1.11.1.7, 1.11.1.8, 1.11.2.2
   17beta-estradiol-3,4-semiquinone + 2 H2O => 4-hydroxy-17beta-estradiol + H2O2  (lysosome)
   Genes: MPO or TPO or PRDX6 or EPX or LPO

7780. (reversible) (MAR02089_REV), EC 1.11.1.7, 1.11.1.8, 1.11.2.2
   4-hydroxy-17beta-estradiol + H2O2 => 17beta-estradiol-3,4-semiquinone + 2 H2O  (lysosome)
   Genes: MPO or TPO or PRDX6 or EPX or LPO

7781. MAR02100, EC 1.11.1.7, 1.11.1.8, 1.11.2.2
   17beta-estradiol-2,3-semiquinone + 2 H2O => 2-hydroxyestradiol-17beta + H+ + H2O2  (lysosome)
   Genes: MPO or TPO or PRDX6 or EPX or LPO

7782. (reversible) (MAR02100_REV), EC 1.11.1.7, 1.11.1.8, 1.11.2.2
   2-hydroxyestradiol-17beta + H+ + H2O2 => 17beta-estradiol-2,3-semiquinone + 2 H2O  (lysosome)
   Genes: MPO or TPO or PRDX6 or EPX or LPO

7783. DTDP Diphosphohydrolase (MAR02124), EC 3.6.1.5
   dTDP + H2O => dTMP + H+ + Pi  (extracellular)
   Genes: ENTPD1 or ENTPD3 or ENTPD8

7784. DTDP Diphosphohydrolase (reversible) (MAR02124_REV), EC 3.6.1.5
   dTMP + H+ + Pi => dTDP + H2O  (extracellular)
   Genes: ENTPD1 or ENTPD3 or ENTPD8

7785. DTTP Nucleotidohydrolase (reversible) (MAR02125_REV), EC 3.6.1.39
   dTDP + H+ + Pi => dTTP + H2O  (extracellular)
   Genes: ENTPD1 or ENTPD3 or ENTPD8

7786. DTTP Nucleotidohydrolase (MAR02125), EC 3.6.1.39
   dTTP + H2O => dTDP + H+ + Pi  (extracellular)
   Genes: ENTPD1 or ENTPD3 or ENTPD8

7787. 2-Amino-4-Hydroxy-6- (Erythro-1, 2, 3-Trihydroxypropyl) Dihydropteridine Triphosphate Phosphohydrolase (Alkaline Optimum) (MAR02186), EC 3.1.3.1
   6-[(1S,2R)-1,2-dihydroxy-3-triphosphooxypropyl]-7,8-dihydropterin + 3 H2O => dihydroneopterin + 2 H+ + 3 Pi  (extracellular)
   Genes: ALPL

7788. 2-Amino-4-Hydroxy-6- (Erythro-1, 2, 3-Trihydroxypropyl) Dihydropteridine Triphosphate Phosphohydrolase (Alkaline Optimum) (reversible) (MAR02186_REV), EC 3.1.3.1
   dihydroneopterin + 2 H+ + 3 Pi => 6-[(1S,2R)-1,2-dihydroxy-3-triphosphooxypropyl]-7,8-dihydropterin + 3 H2O  (extracellular)
   Genes: ALPL

7789. 3, 4-Dihydroxymandelaldehyde:NAD+ Oxidoreductase Tyrosine Metabolism (MAR02188), EC 1.2.1.5
   3,4-dihydroxymandelaldehyde + H2O + NAD+ => 3,4-dihydroxymandelate + 2 H+ + NADH  (mitochondria)
   Genes: ALDH3B1 or ALDH3A1 or ALDH3B2 or ALDH1A3

7790. 3, 4-Dihydroxymandelaldehyde:NAD+ Oxidoreductase Tyrosine Metabolism (reversible) (MAR02188_REV), EC 1.2.1.5
   3,4-dihydroxymandelate + 2 H+ + NADH => 3,4-dihydroxymandelaldehyde + H2O + NAD+  (mitochondria)
   Genes: ALDH3B1 or ALDH3A1 or ALDH3B2 or ALDH1A3

7791. 3, 4-Dihydroxymandelaldehyde:NADP+ Oxidoreductase Tyrosine Metabolism (MAR02189), EC 1.2.1.5
   3,4-dihydroxymandelaldehyde + H2O + NADP+ => 3,4-dihydroxymandelate + 2 H+ + NADPH  (mitochondria)
   Genes: ALDH3B1 or ALDH3A1 or ALDH3B2 or ALDH1A3

7792. 3-Methoxy-4-Hydroxyphenylacetaldehyde:NAD+ Oxidoreductase Tyrosine Metabolism (MAR02192), EC 1.2.1.5
   3-methoxy-4-hydroxyphenylacetaldehyde + H2O + NAD+ => 2 H+ + homovanillate + NADH  (mitochondria)
   Genes: ALDH3B1 or ALDH3A1 or ALDH3B2 or ALDH1A3

7793. 3-Methoxy-4-Hydroxyphenylacetaldehyde:NAD+ Oxidoreductase Tyrosine Metabolism (reversible) (MAR02192_REV), EC 1.2.1.5
   2 H+ + homovanillate + NADH => 3-methoxy-4-hydroxyphenylacetaldehyde + H2O + NAD+  (mitochondria)
   Genes: ALDH3B1 or ALDH3A1 or ALDH3B2 or ALDH1A3

7794. 3-Methoxy-4-Hydroxyphenylacetaldehyde:NADP+ Oxidoreductase Tyrosine Metabolism (MAR02195), EC 1.2.1.5
   3-methoxy-4-hydroxyphenylacetaldehyde + H2O + NADP+ => 2 H+ + homovanillate + NADPH  (mitochondria)
   Genes: ALDH3B1 or ALDH3A1 or ALDH3B2 or ALDH1A3

7795. 3-Methoxy-4-Hydroxyphenylglycolaldehyde:NAD+ Oxidoreductase Tyrosine Metabolism (MAR02196), EC 1.2.1.5
   3-methoxy-4-hydroxyphenylglycolaldehyde + H2O + NAD+ => 2 H+ + NADH + vanillylmandelate  (mitochondria)
   Genes: ALDH3B1 or ALDH3A1 or ALDH3B2 or ALDH1A3

7796. 3-Methoxy-4-Hydroxyphenylglycolaldehyde:NAD+ Oxidoreductase Tyrosine Metabolism (reversible) (MAR02196_REV), EC 1.2.1.5
   2 H+ + NADH + vanillylmandelate => 3-methoxy-4-hydroxyphenylglycolaldehyde + H2O + NAD+  (mitochondria)
   Genes: ALDH3B1 or ALDH3A1 or ALDH3B2 or ALDH1A3

7797. 3-Methoxy-4-Hydroxyphenylglycolaldehyde:NADP+ Oxidoreductase Tyrosine Metabolism (MAR02197), EC 1.2.1.5
   3-methoxy-4-hydroxyphenylglycolaldehyde + H2O + NADP+ => 2 H+ + NADPH + vanillylmandelate  (mitochondria)
   Genes: ALDH3B1 or ALDH3A1 or ALDH3B2 or ALDH1A3

7798. Uroporphyrinogen I Carboxy-Lyase (MAR02198), EC 4.1.1.37
   4 H+ + uroporphyrinogen I => 4 CO2 + coproporphyrinogen I  (extracellular)
   Genes: UROD

7799. Uroporphyrinogen I Carboxy-Lyase (reversible) (MAR02198_REV), EC 4.1.1.37
   4 CO2 + coproporphyrinogen I => 4 H+ + uroporphyrinogen I  (extracellular)
   Genes: UROD

7800. 3-Hydroxyacyl Coenzyme A Dehydrogenase (MAR02492), EC 1.1.1.35
   (3S)-3-hydroxylinoleoyl-CoA + NAD+ => 3-oxolinoleoyl-CoA + H+ + NADH  (cytosol)

7801. 3-Hydroxyacyl Coenzyme A Dehydrogenase (reversible) (MAR02492_REV), EC 1.1.1.35
   3-oxolinoleoyl-CoA + H+ + NADH => (3S)-3-hydroxylinoleoyl-CoA + NAD+  (cytosol)

7802. MAR02496
   (2E)-docosenoyl-CoA + H+ + NADPH => docosanoyl-CoA + NADP+  (nucleus)
   Genes: CINP

7803. (reversible) (MAR02496_REV)
   docosanoyl-CoA + NADP+ => (2E)-docosenoyl-CoA + H+ + NADPH  (nucleus)
   Genes: CINP

7804. MAR02498
   docosanoyl-CoA + H+ + malonyl-CoA => 3-oxotetracosanoyl-CoA + CO2 + CoA  (nucleus)
   Genes: HIRIP3

7805. Palmitoyl Coenzyme A Hydrolase (MAR02507), EC 3.1.2.2
   H2O + tetracosanoyl-CoA => CoA + H+ + lignocerate  (mitochondria)
   Genes: ACOT7 or ACOT2

7806. Palmitoyl Coenzyme A Hydrolase (reversible) (MAR02507_REV), EC 3.1.2.2
   CoA + H+ + lignocerate => H2O + tetracosanoyl-CoA  (mitochondria)
   Genes: ACOT7 or ACOT2

7807. MAR02523, EC 2.7.4.9
   3-hydroxyoctadecanoyl-CoA => (2E)-octadecenoyl-CoA + H2O  (nucleus)
   Genes: HIRIP3

7808. (reversible) (MAR02523_REV), EC 2.7.4.9
   (2E)-octadecenoyl-CoA + H2O => 3-hydroxyoctadecanoyl-CoA  (nucleus)
   Genes: HIRIP3

7809. MAR02525, EC 2.7.4.6
   (2E)-octadecenoyl-CoA + H+ + NADPH => NADP+ + stearoyl-CoA  (nucleus)
   Genes: ANAPC11

7810. (reversible) (MAR02525_REV), EC 2.7.4.6
   NADP+ + stearoyl-CoA => (2E)-octadecenoyl-CoA + H+ + NADPH  (nucleus)
   Genes: ANAPC11

7811. Dihydrolipoyl Dehydrogenase (MAR02529), EC 1.8.1.4
   H+ + H2O2 + thiocyanate => H2O + hypothiocyanite  (extracellular)
   Genes: LPO

7812. Dihydrolipoyl Dehydrogenase (reversible) (MAR02529_REV), EC 1.8.1.4
   H2O + hypothiocyanite => H+ + H2O2 + thiocyanate  (extracellular)
   Genes: LPO

7813. Dihydrolipoyl Dehydrogenase (MAR02531), EC 1.8.1.4
   H+ + H2O2 + thiocyanate => H2O + hypothiocyanite  (lysosome)
   Genes: MPO or PRDX6

7814. Dihydrolipoyl Dehydrogenase (reversible) (MAR02531_REV), EC 1.8.1.4
   H2O + hypothiocyanite => H+ + H2O2 + thiocyanate  (lysosome)
   Genes: MPO or PRDX6

7815. Steryl-Sulfatase (MAR02536), EC 3.1.6.2
   3,3-diiodo-L-thyronine-4-O-sulfate + H2O => 3,3-diiodo-L-thyronine + H+ + sulfate  (Golgi apparatus)
   Genes: STS

7816. Steryl-Sulfatase (reversible) (MAR02536_REV), EC 3.1.6.2
   3,3-diiodo-L-thyronine + H+ + sulfate => 3,3-diiodo-L-thyronine-4-O-sulfate + H2O  (Golgi apparatus)
   Genes: STS

7817. Steryl-Sulfatase (reversible) (MAR02539_REV), EC 3.1.6.2
   3,5-diiodo-L-thyronine + H+ + sulfate => 3,5-diiodo-L-thyronine-4-O-sulfate + H2O  (Golgi apparatus)
   Genes: STS

7818. Steryl-Sulfatase (MAR02539), EC 3.1.6.2
   3,5-diiodo-L-thyronine-4-O-sulfate + H2O => 3,5-diiodo-L-thyronine + H+ + sulfate  (Golgi apparatus)
   Genes: STS

7819. Steryl-Sulfatase (reversible) (MAR02595_REV), EC 3.1.6.2
   3-monoiodo-L-thyronine + H+ + sulfate => 3-monoiodo-L-thyronine-4-O-sulfate + H2O  (Golgi apparatus)
   Genes: STS

7820. Steryl-Sulfatase (MAR02595), EC 3.1.6.2
   3-monoiodo-L-thyronine-4-O-sulfate + H2O => 3-monoiodo-L-thyronine + H+ + sulfate  (Golgi apparatus)
   Genes: STS

7821. Steryl-Sulfatase (reversible) (MAR02725_REV), EC 3.1.6.2
   17alpha-hydroxypregnenolone + H+ + sulfate => 17alpha-hydroxypregnenolone sulfate + H2O  (Golgi apparatus)
   Genes: STS

7822. Steryl-Sulfatase (MAR02725), EC 3.1.6.2
   17alpha-hydroxypregnenolone sulfate + H2O => 17alpha-hydroxypregnenolone + H+ + sulfate  (Golgi apparatus)
   Genes: STS

7823. Steryl-Sulfatase (reversible) (MAR02747_REV), EC 3.1.6.2
   cholesterol + H+ + sulfate => cholesterol-sulfate + H2O  (Golgi apparatus)
   Genes: STS

7824. Steryl-Sulfatase (MAR02747), EC 3.1.6.2
   cholesterol-sulfate + H2O => cholesterol + H+ + sulfate  (Golgi apparatus)
   Genes: STS

7825. Steryl-Sulfatase (reversible) (MAR02756_REV), EC 3.1.6.2
   H+ + pregnenolone + sulfate => H2O + pregnenolone sulfate  (Golgi apparatus)
   Genes: STS

7826. Steryl-Sulfatase (MAR02756), EC 3.1.6.2
   H2O + pregnenolone sulfate => H+ + pregnenolone + sulfate  (Golgi apparatus)
   Genes: STS

7827. MAR02548, EC 1.1.1.184
   5(S)-HEPE + NADP+ => 5-oxo-EPE + H+ + NADPH  (peroxisome)
   Genes: DHRS4 or CBR1 or CBR3

7828. (reversible) (MAR02548_REV), EC 1.1.1.184
   5-oxo-EPE + H+ + NADPH => 5(S)-HEPE + NADP+  (peroxisome)
   Genes: DHRS4 or CBR1 or CBR3

7829. MAR02639
   beta-casomorphin + H2O => beta-casomorphin (1-6) + isoleucine  (extracellular)
   Genes: ACE2

7830. (reversible) (MAR02639_REV)
   beta-casomorphin (1-6) + isoleucine => beta-casomorphin + H2O  (extracellular)
   Genes: ACE2

7831. (reversible) (MAR02641_REV), EC 3.1.6.2
   isoleucine + neocasomorphin (1-5) => H2O + neocasomorphin  (extracellular)
   Genes: ACE2

7832. MAR02641, EC 3.1.6.2
   H2O + neocasomorphin => isoleucine + neocasomorphin (1-5)  (extracellular)
   Genes: ACE2

7833. MAR02643
   apelin-13 + H2O => apelin-(1-12) + phenylalanine  (extracellular)
   Genes: ACE2

7834. (reversible) (MAR02643_REV)
   apelin-(1-12) + phenylalanine => apelin-13 + H2O  (extracellular)
   Genes: ACE2

7835. Chymase (reversible) (MAR03042_REV), EC 3.4.21.39
   kinetensin 1-7 + leucine + phenylalanine => 2 H2O + kinetensin  (extracellular)
   Genes: CMA1

7836. Chymase (MAR03042), EC 3.4.21.39
   2 H2O + kinetensin => kinetensin 1-7 + leucine + phenylalanine  (extracellular)
   Genes: CMA1

7837. Carboxypeptidase A (reversible) (MAR03043_REV), EC 3.4.17.1
   kinetensin 1-8 + leucine => H2O + kinetensin  (extracellular)
   Genes: CPA1 or CPA2 or CPA5 or CPA6

7838. Carboxypeptidase A (MAR03043), EC 3.4.17.1
   H2O + kinetensin => kinetensin 1-8 + leucine  (extracellular)
   Genes: CPA1 or CPA2 or CPA5 or CPA6

7839. Carboxypeptidase A (reversible) (MAR03045_REV), EC 3.4.17.1
   leucine + neuromedin N(1-4) => H2O + neuromedin N  (extracellular)
   Genes: CPA1 or CPA2 or CPA5 or CPA6

7840. Carboxypeptidase A (MAR03045), EC 3.4.17.1
   H2O + neuromedin N => leucine + neuromedin N(1-4)  (extracellular)
   Genes: CPA1 or CPA2 or CPA5 or CPA6

7841. MAR09483, EC 3.4.21.59
   2 H2O + kinetensin => kinetensin 1-3 + kinetensin 4-8 + leucine  (extracellular)
   Genes: TPSD1 or TPSAB1 or TPSB2

7842. Neurolysin (MAR02698), EC 3.4.24.16
   H2O + neurotensin => neurotensin 1-10 + neurotensin 11-13  (mitochondria)
   Genes: NLN

7843. Neurolysin (reversible) (MAR02698_REV), EC 3.4.24.16
   neurotensin 1-10 + neurotensin 11-13 => H2O + neurotensin  (mitochondria)
   Genes: NLN

7844. Phosphatidylinositol-3,4-Bisphosphate 4-Phosphatase (MAR02781), EC 3.1.3.66
   H2O + phosphatidylinositol-4,5-bisphosphate => 1-phosphatidyl-1D-myo-inositol-5-phosphate + Pi  (mitochondria)
   Genes: OXSM

7845. Phosphatidylinositol-3,4-Bisphosphate 4-Phosphatase (reversible) (MAR02781_REV), EC 3.1.3.66
   1-phosphatidyl-1D-myo-inositol-5-phosphate + Pi => H2O + phosphatidylinositol-4,5-bisphosphate  (mitochondria)
   Genes: OXSM

7846. 1-Phosphatidylinositol 4-Kinase (MAR03303), EC 2.7.1.67
   1-phosphatidyl-1D-myo-inositol-5-phosphate + ATP => ADP + H+ + phosphatidylinositol-4,5-bisphosphate  (mitochondria)
   Genes: PI4KB or PI4KA

7847. Phosphatidylinositol-3,4-Bisphosphate 4-Phosphatase (MAR02782), EC 3.1.3.66
   H2O + phosphatidylinositol-4,5-bisphosphate => 1-phosphatidyl-1D-myo-inositol-5-phosphate + Pi  (nucleus)

7848. Phosphatidylinositol-3,4-Bisphosphate 4-Phosphatase (reversible) (MAR02782_REV), EC 3.1.3.66
   1-phosphatidyl-1D-myo-inositol-5-phosphate + Pi => H2O + phosphatidylinositol-4,5-bisphosphate  (nucleus)

7849. ATP:1-phosphatidyl-1D-myo-inositol-4,5-bisphosphate 3-phosphotransferase (MAR08816)
   ATP + phosphatidylinositol-4,5-bisphosphate => ADP + H+ + phosphatidylinositol-3,4,5-trisphosphate  (nucleus)
   Genes: PIK3CB or PIK3CG or PIK3CA or PIK3CD

7850. Phosphatidylinositol-3,4,5-trisphosphate 3-phosphohydrolase (MAR08807), EC 3.1.3.67
   H2O + phosphatidylinositol-3,4,5-trisphosphate => phosphatidylinositol-4,5-bisphosphate + Pi  (nucleus)
   Genes: PTEN

7851. Phosphatidyl-myo-inositol-4,5-bisphosphate 4-phosphohydrolase (MAR08817)
   H2O + phosphatidylinositol-4,5-bisphosphate => 1-phosphatidyl-1D-myo-inositol-4-phosphate + Pi  (nucleus)
   Genes: SYNJ2 or OCRL or INPP5E or SYNJ1 or INPP5B

7852. ATP:1-phosphatidyl-1D-myo-inositol-4-phosphate 3-phosphotransferase (MAR08819)
   1-phosphatidyl-1D-myo-inositol-4-phosphate + ATP => 1-phosphatidyl-1D-myo-inositol-3,4-bisphosphate + ADP + H+  (nucleus)
   Genes: (PIK3C2A and PIK3C2B) or PIK3C2G

7853. 1-Phosphatidyl-1D-myo-inositol 3,4-bisphosphate 3-phosphohydrolase (MAR08809)
   1-phosphatidyl-1D-myo-inositol-3,4-bisphosphate + H2O => 1-phosphatidyl-1D-myo-inositol-4-phosphate + Pi  (nucleus)
   Genes: MTM1

7854. ATP:1-Phosphatidyl-1D-myo-inositol 4-phosphotransferase (MAR08820)
   1-phosphatidyl-1D-myo-inositol-4-phosphate + H2O => PI pool + Pi  (nucleus)

7855. ATP:1-phosphatidyl-1D-myo-inositol 3-phosphotransferase (MAR08829)
   ATP + PI pool => 1-phosphatidyl-1D-myo-inositol-3-phosphate + ADP + H+  (nucleus)
   Genes: PIK3C3

7856. 1-Phosphatidylinositol-4-Phosphate 5-Kinase (MAR03324), EC 2.7.1.68
   1-phosphatidyl-1D-myo-inositol-3-phosphate + ATP => ADP + H+ + phosphatidylinositol-3,5-bisphosphate  (nucleus)

7857. 1-Phosphatidyl-1D-myo-inositol 3-phosphate 3-phosphohydrolase (MAR08812)
   1-phosphatidyl-1D-myo-inositol-3-phosphate + H2O => PI pool + Pi  (nucleus)
   Genes: MTM1

7858. ATP:1-Phosphatidyl-1D-myo-inositol 4-phosphotransferase (MAR08830)
   ATP + PI pool => 1-phosphatidyl-1D-myo-inositol-4-phosphate + ADP + H+  (nucleus)
   Genes: PI4K2B or PI4KB or PI4K2A or PI4KA

7859. ATP:1-phosphatidyl-1D-myo-inositol-4-phosphate 5-phosphotransferase (MAR08821)
   1-phosphatidyl-1D-myo-inositol-4-phosphate + ATP => ADP + H+ + phosphatidylinositol-4,5-bisphosphate  (nucleus)
   Genes: PIP5K1B or PIP5K1A or PIP5KL1 or PIP5K1C

7860. 1-Phosphatidyl-1D-myo-inositol-4,5-bisphosphate inositoltrisphosphohydrolase (MAR08818), EC 3.1.4.11
   H2O + phosphatidylinositol-4,5-bisphosphate => 1,2-diacylglycerol-LD-PI pool + D-myo-inositol-1,4,5-trisphosphate + H+  (nucleus)
   Genes: PLCB4 or PLCD4 or PLCG1 or PLCB2 or PLCE1 or PLCZ1 or PLCB3 or PLCD3 or PLCB1 or PLCD1 or PLCG2

7861. ATP:1D-myo-inositol-1,4,5-trisphosphate 6-phosphotransferase (MAR08804), EC 2.7.1.151
   ATP + D-myo-inositol-1,4,5-trisphosphate => 1D-myo-inositol-1,4,5,6-tetrakisphosphate + ADP + H+  (nucleus)
   Genes: IPMK

7862. ATP:1D-myo-inositol-1,4,5,6-tetrakisphosphate 3-phosphotransferase (MAR08803), EC 2.7.1.151
   1D-myo-inositol-1,4,5,6-tetrakisphosphate + ATP => 1D-myo-inositol-1,3,4,5,6-pentakisphosphate + ADP + H+  (nucleus)
   Genes: IPMK

7863. ATP:1D-myo-inositol-1,4,5-trisphosphate 3-phosphotransferase (MAR08805), EC 2.7.1.151
   ATP + D-myo-inositol-1,4,5-trisphosphate => 1D-myo-inositol-1,3,4,5-tetrakisphosphate + ADP + H+  (nucleus)
   Genes: IPMK

7864. MAR08799, EC 2.7.1.151
   1D-myo-inositol-1,3,4,5-tetrakisphosphate + ATP => 1D-myo-inositol-1,3,4,5,6-pentakisphosphate + ADP + H+  (nucleus)
   Genes: IPMK

7865. MAR08823, EC 3.1.4.11
   1-phosphatidyl-1D-myo-inositol-4-phosphate + H2O => 1,2-diacylglycerol-LD-PI pool + 1D-myo-inositol-1,4-bisphosphate + H+  (nucleus)
   Genes: PLCB1

7866. MAR08831
   ATP + PI pool => 1-phosphatidyl-1D-myo-inositol-5-phosphate + ADP + H+  (nucleus)
   Genes: PIP5K1B or PIP5K1A or PIP5KL1 or PIP5K1C

7867. Phosphatidylinositol-3,4,5-Trisphosphate 3-Phosphatase (MAR02784), EC 3.1.3.67
   1-phosphatidyl-1D-myo-inositol-5-phosphate + H2O => PI pool + Pi  (nucleus)

7868. MAR08833, EC 3.1.4.11
   H2O + PI pool => 1,2-diacylglycerol-LD-PI pool + H+ + inositol-1-phosphate  (nucleus)
   Genes: PLCB1

7869. Phosphatidylinositol 3-Kinase (MAR03313), EC 2.7.1.137
   1-phosphatidyl-1D-myo-inositol-5-phosphate + ATP => ADP + H+ + phosphatidylinositol-3,5-bisphosphate  (nucleus)
   Genes: (PIK3C2A and PIK3C2B) or PIK3C2G

7870. ATP:1-phosphatidyl-1D-myo-inositol-5-phosphate 4-phosphotransferase (MAR08826)
   1-phosphatidyl-1D-myo-inositol-5-phosphate + ATP => ADP + H+ + phosphatidylinositol-4,5-bisphosphate  (nucleus)
   Genes: PIP4K2A or PIP4K2C or PIP4K2B

7871. MAR08814
   1-phosphatidyl-1D-myo-inositol-3-phosphate + ATP => 1-phosphatidyl-1D-myo-inositol-3,4-bisphosphate + ADP + H+  (nucleus)
   Genes: PIP5K1B or PIP5K1A or PIP5KL1 or PIP5K1C

7872. 1-phosphatidyl-1D-myo-inositol-3,4-bisphosphate 4-phosphohydrolase (MAR08810)
   1-phosphatidyl-1D-myo-inositol-3,4-bisphosphate + H2O => 1-phosphatidyl-1D-myo-inositol-3-phosphate + Pi  (nucleus)
   Genes: INPP4A or INPP4B

7873. MAR08811
   1-phosphatidyl-1D-myo-inositol-3,4-bisphosphate + ATP => ADP + H+ + phosphatidylinositol-3,4,5-trisphosphate  (nucleus)
   Genes: PIP5K1B or PIP5K1A or PIP5KL1 or PIP5K1C

7874. 1-phosphatidyl-1D-myo-inositol-3,4,5-trisphosphate 5-phosphohydrolase (MAR08808)
   H2O + phosphatidylinositol-3,4,5-trisphosphate => 1-phosphatidyl-1D-myo-inositol-3,4-bisphosphate + Pi  (nucleus)
   Genes: INPPL1 or INPP5D

7875. 3-Hydroxyacyl Coenzyme A Dehydrogenase (MAR02820), EC 1.1.1.35
   (3S)-3-hydroxy-cis,cis-palmito-7,10-dienoyl-CoA + NAD+ => 3-oxo-cis,cis-7,10-hexadecadienoyl-CoA + H+ + NADH  (cytosol)

7876. 3-Hydroxyacyl Coenzyme A Dehydrogenase (reversible) (MAR02820_REV), EC 1.1.1.35
   3-oxo-cis,cis-7,10-hexadecadienoyl-CoA + H+ + NADH => (3S)-3-hydroxy-cis,cis-palmito-7,10-dienoyl-CoA + NAD+  (cytosol)

7877. 3-Hydroxyacyl Coenzyme A Dehydrogenase (MAR02826), EC 1.1.1.35
   3(S)-hydroxy-(5Z,8Z)-tetradecadienoyl-CoA + NAD+ => 3-oxo-cis,cis-5,8-tetradecadienoyl-CoA + H+ + NADH  (cytosol)

7878. 3-Hydroxyacyl Coenzyme A Dehydrogenase (reversible) (MAR02826_REV), EC 1.1.1.35
   3-oxo-cis,cis-5,8-tetradecadienoyl-CoA + H+ + NADH => 3(S)-hydroxy-(5Z,8Z)-tetradecadienoyl-CoA + NAD+  (cytosol)

7879. 3-Hydroxyacyl Coenzyme A Dehydrogenase (MAR02828), EC 1.1.1.35
   (3S)-3-hydroxydodec-cis-6-enoyl-CoA + NAD+ => 3-oxolaur-6-cis-enoyl-CoA + H+ + NADH  (cytosol)

7880. 3-Hydroxyacyl Coenzyme A Dehydrogenase (reversible) (MAR02828_REV), EC 1.1.1.35
   3-oxolaur-6-cis-enoyl-CoA + H+ + NADH => (3S)-3-hydroxydodec-cis-6-enoyl-CoA + NAD+  (cytosol)

7881. Alcohol Dehydrogenase (MAR02858), EC 1.1.1.1
   5-hydroxytryptophol + NADP+ => 5-hydroxyindoleacetaldehyde + H+ + NADPH  (mitochondria)
   Genes: ADHFE1

7882. Alcohol Dehydrogenase (reversible) (MAR02858_REV), EC 1.1.1.1
   5-hydroxyindoleacetaldehyde + H+ + NADPH => 5-hydroxytryptophol + NADP+  (mitochondria)
   Genes: ADHFE1

7883. Steroid Delta-Isomerase (MAR02860), EC 5.3.3.1
   7alpha-hydroxycholesterol + NAD+ => 7alpha-hydroxycholest-4-en-3-one + H+ + NADH  (cytosol)

7884. Steroid Delta-Isomerase (reversible) (MAR02860_REV), EC 5.3.3.1
   7alpha-hydroxycholest-4-en-3-one + H+ + NADH => 7alpha-hydroxycholesterol + NAD+  (cytosol)

7885. 2',3'-Cyclic-Nucleotide 3'-Phosphodiesterase (MAR02958), EC 3.1.4.37
   2,3-cyclic-UMP + H2O => 3-UMP + H+  (extracellular)
   Genes: CNP

7886. 2',3'-Cyclic-Nucleotide 3'-Phosphodiesterase (reversible) (MAR02958_REV), EC 3.1.4.37
   3-UMP + H+ => 2,3-cyclic-UMP + H2O  (extracellular)
   Genes: CNP

7887. Prostaglandin-Endoperoxide Synthase (MAR03006), EC 1.14.99.1
   2-arachidonoylglycerol + O2 => 12-hydroperoxyeicosatetraenoate-glyceryl-ester  (endoplasmic reticulum)
   Genes: PTGS2 or PTGS1

7888. Phosphatidate Phosphatase (MAR03010), EC 3.1.3.4
   1-lyso-2-arachidonoyl-phosphatidate + H2O => 2-arachidonoylglycerol + Pi  (Golgi apparatus)
   Genes: PLPP3

7889. Phosphatidate Phosphatase (reversible) (MAR03010_REV), EC 3.1.3.4
   2-arachidonoylglycerol + Pi => 1-lyso-2-arachidonoyl-phosphatidate + H2O  (Golgi apparatus)
   Genes: PLPP3

7890. Phosphatidate Phosphatase (MAR03012), EC 3.1.3.4
   1-lyso-2-arachidonoyl-phosphatidate + H2O => 2-arachidonoylglycerol + Pi  (endoplasmic reticulum)
   Genes: PLPP3

7891. Phosphatidate Phosphatase (reversible) (MAR03012_REV), EC 3.1.3.4
   2-arachidonoylglycerol + Pi => 1-lyso-2-arachidonoyl-phosphatidate + H2O  (endoplasmic reticulum)
   Genes: PLPP3

7892. MAR03036, EC 1.14.99.1
   H2O + 2 NAD+ + Vitamin A2 => 3 H+ + 2 NADH + All-Trans-3,4-Didehydroretinoate  (cytosol)

7893. (reversible) (MAR03036_REV), EC 1.14.99.1
   3 H+ + 2 NADH + All-Trans-3,4-Didehydroretinoate => H2O + 2 NAD+ + Vitamin A2  (cytosol)

7894. MAR03041, EC 2.1.1.6
   13,14-Epoxy-Retinol => 14-Hydroxy-4,14-Retro-Retinol  (cytosol)

7895. (reversible) (MAR03041_REV), EC 2.1.1.6
   14-Hydroxy-4,14-Retro-Retinol => 13,14-Epoxy-Retinol  (cytosol)

7896. MAR03131
   H2O + 13,14-Epoxy-Retinol => 13,14-Dihydroxy-Retinol  (cytosol)

7897. (reversible) (MAR03131_REV)
   13,14-Dihydroxy-Retinol => H2O + 13,14-Epoxy-Retinol  (cytosol)

7898. Tripeptidyl-Peptidase I (MAR03044), EC 3.4.14.9
   H2O + neuromedin B => neuromedin B(1-3) + neuromedin B(4-10)  (lysosome)
   Genes: TPP1

7899. Tripeptidyl-Peptidase I (reversible) (MAR03044_REV), EC 3.4.14.9
   neuromedin B(1-3) + neuromedin B(4-10) => H2O + neuromedin B  (lysosome)
   Genes: TPP1

7900. MAR03047, EC 1.14.99.10
   alpha-tocopheryl hydroquinone + ubiquinone => alpha-tocopheryl quinone + ubiquinol  (cytosol)

7901. (reversible) (MAR03047_REV), EC 1.14.99.10
   alpha-tocopheryl quinone + ubiquinol => alpha-tocopheryl hydroquinone + ubiquinone  (cytosol)

7902. (reversible) (MAR06501_REV)
   alpha-tocopheryl quinone => 8alpha-hydroxytocopherone  (cytosol)

7903. MAR06501
   8alpha-hydroxytocopherone => alpha-tocopheryl quinone  (cytosol)

7904. MAR03049, EC 1.14.14.1
   H2O + 7,8-Epoxy-8Alpha-Hydroperoxytocopherone => H2O2 + 5,6-Epoxy-Alpha-Tocopheryl Quinone  (cytosol)

7905. (reversible) (MAR03049_REV), EC 1.14.14.1
   H2O2 + 5,6-Epoxy-Alpha-Tocopheryl Quinone => H2O + 7,8-Epoxy-8Alpha-Hydroperoxytocopherone  (cytosol)

7906. MAR03050
   H2O + 4Alpha,5-Epoxy-8Alpha-Hydroperoxytocopherone => H2O2 + 2,3-Epoxy-Alpha-Tocopheryl Quinone  (cytosol)

7907. (reversible) (MAR03050_REV)
   H2O2 + 2,3-Epoxy-Alpha-Tocopheryl Quinone => H2O + 4Alpha,5-Epoxy-8Alpha-Hydroperoxytocopherone  (cytosol)

7908. 7-Dehydrocholesterol Reductase (MAR03061), EC 1.3.1.21
   7-dehydrodesmosterol + H+ + NADPH => desmosterol + NADP+  (nucleus)
   Genes: DHCR7

7909. 7-Dehydrocholesterol Reductase (reversible) (MAR03061_REV), EC 1.3.1.21
   desmosterol + NADP+ => 7-dehydrodesmosterol + H+ + NADPH  (nucleus)
   Genes: DHCR7

7910. MAR03419, EC 1.1.1.35
   desmosterol + H+ + NADPH => cholesterol + NADP+  (nucleus)

7911. (reversible) (MAR03419_REV), EC 1.1.1.35
   cholesterol + NADP+ => desmosterol + H+ + NADPH  (nucleus)

7912. MAR03126, EC 2.5.1.18
   H2O + 5-Ht-Moduline => L-Leucyl-L-Serine + L-Alanyl-L-Leucine  (cytosol)

7913. (reversible) (MAR03126_REV), EC 2.5.1.18
   L-Leucyl-L-Serine + L-Alanyl-L-Leucine => H2O + 5-Ht-Moduline  (cytosol)

7914. Peptidyl-Dipeptidase A (MAR03127), EC 3.4.15.1
   H2O + N-acetyl-seryl-aspartyl-lysyl-proline => lysyl-proline + N-acetyl-seryl-aspartate  (extracellular)
   Genes: ACE2 or ACE

7915. Peptidyl-Dipeptidase A (reversible) (MAR03127_REV), EC 3.4.15.1
   lysyl-proline + N-acetyl-seryl-aspartate => H2O + N-acetyl-seryl-aspartyl-lysyl-proline  (extracellular)
   Genes: ACE2 or ACE

7916. Peroxidase (MAR03140), EC 1.11.1.7
   chloride + H+ + H2O2 => H2O + hypochlorite  (extracellular)
   Genes: LPO

7917. Peroxidase (reversible) (MAR03140_REV), EC 1.11.1.7
   H2O + hypochlorite => chloride + H+ + H2O2  (extracellular)
   Genes: LPO

7918. Peroxidase (MAR03147), EC 1.11.1.7
   H+ + hypochlorite + nitrite => H2O + nitryl-chloride  (extracellular)
   Genes: LPO

7919. Peroxidase (reversible) (MAR03147_REV), EC 1.11.1.7
   H2O + nitryl-chloride => H+ + hypochlorite + nitrite  (extracellular)
   Genes: LPO

7920. Peroxidase (MAR03141), EC 1.11.1.7
   chloride + H+ + H2O2 => H2O + hypochlorite  (lysosome)
   Genes: MPO or PRDX6

7921. Peroxidase (reversible) (MAR03141_REV), EC 1.11.1.7
   H2O + hypochlorite => chloride + H+ + H2O2  (lysosome)
   Genes: MPO or PRDX6

7922. Peroxidase (MAR03148), EC 1.11.1.7
   H+ + hypochlorite + nitrite => H2O + nitryl-chloride  (lysosome)
   Genes: MPO or PRDX6

7923. Peroxidase (reversible) (MAR03148_REV), EC 1.11.1.7
   H2O + nitryl-chloride => H+ + hypochlorite + nitrite  (lysosome)
   Genes: MPO or PRDX6

7924. Peroxidase (MAR03145), EC 1.11.1.7
   chloride + H+ + H2O2 => H2O + hypochlorite  (nucleus)
   Genes: MPO

7925. Peroxidase (reversible) (MAR03145_REV), EC 1.11.1.7
   H2O + hypochlorite => chloride + H+ + H2O2  (nucleus)
   Genes: MPO

7926. Peroxidase (MAR03152), EC 1.11.1.7
   H+ + hypochlorite + nitrite => H2O + nitryl-chloride  (nucleus)
   Genes: MPO

7927. Peroxidase (reversible) (MAR03152_REV), EC 1.11.1.7
   H2O + nitryl-chloride => H+ + hypochlorite + nitrite  (nucleus)
   Genes: MPO

7928. Beta-Glucuronidase (MAR03162), EC 3.2.1.31
   gamma-CEHC-glucuronide + H2O => gamma-carboxyethyl-hydroxychroman + glucuronate + H+  (extracellular)
   Genes: KL

7929. Beta-Glucuronidase (reversible) (MAR03162_REV), EC 3.2.1.31
   gamma-carboxyethyl-hydroxychroman + glucuronate + H+ => gamma-CEHC-glucuronide + H2O  (extracellular)
   Genes: KL

7930. Beta-Glucuronidase (reversible) (MAR03826_REV), EC 3.2.1.31
   3-carboxy-alpha-chromanol + glucuronate + H+ => alpha-CEHC-glucuronide + H2O  (extracellular)
   Genes: KL

7931. Beta-Glucuronidase (MAR03826), EC 3.2.1.31
   alpha-CEHC-glucuronide + H2O => 3-carboxy-alpha-chromanol + glucuronate + H+  (extracellular)
   Genes: KL

7932. MAR03217, EC 1.11.1.7
   5beta-cholestane-3alpha,7alpha,12alpha,24s,25-pentol + NADP+ => 3alpha,7alpha,12alpha,25-tetrahydroxy-5beta-cholestane-24-one + H+ + NADPH  (cytosol)

7933. (reversible) (MAR03217_REV), EC 1.11.1.7
   3alpha,7alpha,12alpha,25-tetrahydroxy-5beta-cholestane-24-one + H+ + NADPH => 5beta-cholestane-3alpha,7alpha,12alpha,24s,25-pentol + NADP+  (cytosol)

7934. N-Acylsphingosine Galactosyltransferase (MAR03249), EC 2.4.1.47
   ceramide pool + UDP-galactose => D-galactosyl-N-acylsphingosine + H+ + UDP  (nucleus)

7935. MAR03257, EC 2.3.1.65
   cortisol + H+ + NADPH => 11beta-hydroxyandrost-4-ene-3,17-dione + acetaldehyde + H2O + NADP+  (endoplasmic reticulum)
   Genes: CYP17A1

7936. Peroxidase (MAR03263), EC 1.11.1.7
   H2O2 + urate => alloxan + 2 H+ + urea  (nucleus)
   Genes: MPO

7937. Peroxidase (reversible) (MAR03263_REV), EC 1.11.1.7
   alloxan + 2 H+ + urea => H2O2 + urate  (nucleus)
   Genes: MPO

7938. 3-Hydroxyacyl Coenzyme A Dehydrogenase (MAR03266), EC 1.1.1.35
   (S)-3-hydroxypalmitoleoyl-CoA + NAD+ => 3-oxopalmitoleoyl-CoA + H+ + NADH  (cytosol)

7939. 3-Hydroxyacyl Coenzyme A Dehydrogenase (reversible) (MAR03266_REV), EC 1.1.1.35
   3-oxopalmitoleoyl-CoA + H+ + NADH => (S)-3-hydroxypalmitoleoyl-CoA + NAD+  (cytosol)

7940. 3-Hydroxyacyl Coenzyme A Dehydrogenase (MAR03267), EC 1.1.1.35
   cis-(3S)-hydroxytetradec-7-enoyl-CoA + NAD+ => 3-oxomyrist-7-enoyl-CoA + H+ + NADH  (cytosol)

7941. 3-Hydroxyacyl Coenzyme A Dehydrogenase (reversible) (MAR03267_REV), EC 1.1.1.35
   3-oxomyrist-7-enoyl-CoA + H+ + NADH => cis-(3S)-hydroxytetradec-7-enoyl-CoA + NAD+  (cytosol)

7942. 3-Hydroxyacyl Coenzyme A Dehydrogenase (MAR03268), EC 1.1.1.35
   NAD+ + 3(S)-3-Hydroxydodecen-(5Z)-Oyl Coenzyme A => H+ + NADH + 3-Oxolaur-Cis-5-Enoyl Coenzyme A  (cytosol)

7943. 3-Hydroxyacyl Coenzyme A Dehydrogenase (reversible) (MAR03268_REV), EC 1.1.1.35
   H+ + NADH + 3-Oxolaur-Cis-5-Enoyl Coenzyme A => NAD+ + 3(S)-3-Hydroxydodecen-(5Z)-Oyl Coenzyme A  (cytosol)

7944. 1-Phosphatidylinositol 4-Kinase (MAR03300), EC 2.7.1.67
   1-phosphatidyl-1D-myo-inositol-5-phosphate + ATP => ADP + H+ + phosphatidylinositol-4,5-bisphosphate  (Golgi apparatus)
   Genes: PI4KB or PI4KA

7945. 3Beta-Hydroxy-Delta5-Steroid Dehydrogenase (MAR03400), EC 1.1.1.145
   androstenediol + H+ + NAD+ => 5-alpha-dihydrotestosterone + NADH  (mitochondria)
   Genes: HSD3B1 or HSD3B2

7946. 3Beta-Hydroxy-Delta5-Steroid Dehydrogenase (reversible) (MAR03400_REV), EC 1.1.1.145
   5-alpha-dihydrotestosterone + NADH => androstenediol + H+ + NAD+  (mitochondria)
   Genes: HSD3B1 or HSD3B2

7947. Delta14-Sterol Reductase (MAR03434), EC 1.3.1.70
   H+ + NADPH + 4,4-Dimethylcholesta-8(9),14-Dien-3Beta-Ol => 4,4-dimethyl-5alpha-cholesta-8-en-3-beta-ol + NADP+  (endoplasmic reticulum)
   Genes: TM7SF2

7948. Delta14-Sterol Reductase (reversible) (MAR03434_REV), EC 1.3.1.70
   4,4-dimethyl-5alpha-cholesta-8-en-3-beta-ol + NADP+ => H+ + NADPH + 4,4-Dimethylcholesta-8(9),14-Dien-3Beta-Ol  (endoplasmic reticulum)
   Genes: TM7SF2

7949. Steryl-ester acylhydrolase (MAR03539), EC 3.1.1.13
   cholesterol-ester-tridec + H2O => cholesterol + H+ + tridecylic acid  (lysosome)
   Genes: LIPA or CEL

7950. Steryl-ester acylhydrolase (MAR03544), EC 3.1.1.13
   cholesterol-ester-penta + H2O => cholesterol + H+ + pentadecylic acid  (lysosome)
   Genes: LIPA or CEL

7951. Steryl-ester acylhydrolase (MAR03545), EC 3.1.1.13
   cholesterol-ester-palm + H2O => cholesterol + H+ + palmitate  (lysosome)
   Genes: LIPA or CEL

7952. Steryl-ester acylhydrolase (MAR03547), EC 3.1.1.13
   cholesterol-ester-palmn + H2O => cholesterol + H+ + palmitolate  (lysosome)
   Genes: LIPA or CEL

7953. Steryl-ester acylhydrolase (MAR03551), EC 3.1.1.13
   cholesterol-ester-stea + H2O => cholesterol + H+ + stearate  (lysosome)
   Genes: LIPA or CEL

7954. Steryl-ester acylhydrolase (MAR03552), EC 3.1.1.13
   cholesterol-ester-ol + H2O => cholesterol + H+ + oleate  (lysosome)
   Genes: LIPA or CEL

7955. Steryl-ester acylhydrolase (MAR03569), EC 3.1.1.13
   cholesterol-ester-trico + H2O => cholesterol + H+ + tricosanoic acid  (lysosome)
   Genes: LIPA or CEL

7956. Steryl-ester acylhydrolase (MAR03570), EC 3.1.1.13
   cholesterol-ester-tetraco + H2O => cholesterol + H+ + lignocerate  (lysosome)
   Genes: LIPA or CEL